Flavobacterium_sp_S21_bc17_testmultiplegenomes (TheMEMOLab/SalmonMicrobialGenomeAtlas_SMGA): Tryptophan metabolism
Organism: an organism or community that the file does not name
10 reactions and 8 genes.
The model file names no subsystems; reactions are grouped by the subsystem or pathway that their identifiers have in BiGG, VMH, KEGG or MetaCyc, so a group may be only a fragment of its pathway.

1. L tryptophan oxygen 2 3 oxidoreductase decyclizing, EC 1.13.11.11, 1.13.11.52
   O2 + L-Tryptophan => L Formylkynurenine  (cytosol)
   Genes: Flavobacterium_sp._S21_bc17__testmultiplegenomes.RAST.CDS.3542

2. L Tryptophan decarboxy lyase, EC 4.1.1.105, 4.1.1.28
   H+ + L-Tryptophan => CO2 + Tryptamine cytosol  (cytosol)
   Genes: Flavobacterium_sp._S21_bc17__testmultiplegenomes.RAST.CDS.283 or Flavobacterium_sp._S21_bc17__testmultiplegenomes.RAST.CDS.282

3. L Kynurenine hydrolase, EC 3.7.1.3
   H2O + L Kynurenine <=> H+ + L-Alanine + Anthranilate  (cytosol)
   Genes: Flavobacterium_sp._S21_bc17__testmultiplegenomes.RAST.CDS.296

4. L Kynurenine NADPH oxygen oxidoreductase 3 hydroxylating, EC 1.14.13.9
   H+ + O2 + Nicotinamide adenine dinucleotide phosphate - reduced + L Kynurenine => H2O + Nicotinamide adenine dinucleotide phosphate + 3 Hydroxy L kynurenine  (cytosol)
   Genes: Flavobacterium_sp._S21_bc17__testmultiplegenomes.RAST.CDS.302

5. 3 Hydroxy L kynurenine hydrolase, EC 3.7.1.3
   H2O + 3 Hydroxy L kynurenine => H+ + L-Alanine + 3 Hydroxyanthranilate  (cytosol)
   Genes: Flavobacterium_sp._S21_bc17__testmultiplegenomes.RAST.CDS.296

6. 3 Hydroxyanthranilate oxygen 3 4 oxidoreductase decyclizing, EC 1.13.11.6
   O2 + 3 Hydroxyanthranilate => H+ + 2 Amino 3 carboxymuconate semialdehyde  (cytosol)
   Genes: Flavobacterium_sp._S21_bc17__testmultiplegenomes.RAST.CDS.3604

7. R04293
   2 Amino 3 carboxymuconate semialdehyde => H2O + Quinolinate  (cytosol)
   Genes: unknown gene

8. 5 Hydroxy L tryptophan decarboxy lyase, EC 4.1.1.28
   H+ + 5-Hydroxy-L-tryptophan => CO2 + Serotonin  (cytosol)
   Genes: Flavobacterium_sp._S21_bc17__testmultiplegenomes.RAST.CDS.282 or Flavobacterium_sp._S21_bc17__testmultiplegenomes.RAST.CDS.283

9. Indole 3 acetamide amidohydrolase, EC 3.5.1.4
   H2O + ind3acam => Ammonium + Indole 3 acetate  (cytosol)
   Genes: Flavobacterium_sp._S21_bc17__testmultiplegenomes.RAST.CDS.3481 or Flavobacterium_sp._S21_bc17__testmultiplegenomes.RAST.CDS.1267

10. 5 Hydroxykynurenamine decarboxy lyase, EC 4.1.1.28
   CO2 + 5-Hydroxykynurenamine <=> H+ + 5-Hydroxykynurenine  (cytosol)
   Genes: Flavobacterium_sp._S21_bc17__testmultiplegenomes.RAST.CDS.283 or Flavobacterium_sp._S21_bc17__testmultiplegenomes.RAST.CDS.282